Alanine, aspartate and glutamate metabolism in Bartonella henselae str. Houston-1
Subsystem of KBase model GCF_000046705.1, a genome-scale metabolic model of Bartonella henselae str. Houston-1. It holds 10 reactions and 6 genes.
The model file names no subsystems; reactions are grouped by the subsystem or pathway that their identifiers have in BiGG, VMH, KEGG or MetaCyc, so a group may be only a fragment of its pathway.

1. L-glutamine:D-fructose-6-phosphate isomerase (deaminating), EC 2.6.1.16
   L-Glutamine + D-fructose-6-phosphate <=> L-Glutamate + D-Glucosamine phosphate  (cytosol)
   Genes: BH_RS04825

2. L-Glutamate:NAD+ oxidoreductase (deaminating), EC 1.4.1.2, 1.4.1.3, 1.4.1.4
   H2O + NAD + L-Glutamate <=> NADH + NH3 + 2-Oxoglutarate + H+  (cytosol)
   Genes: BH_RS08080

3. L-Aspartate:2-oxoglutarate aminotransferase, EC 2.6.1.1
   2-Oxoglutarate + L-Aspartate <=> L-Glutamate + Oxaloacetate  (cytosol)
   Genes: BH_RS05640

4. L-Glutamate:ammonia ligase (ADP-forming), EC 6.3.1.2
   ATP + NH3 + L-Glutamate => ADP + Phosphate + L-Glutamine + H+  (cytosol)
   Genes: BH_RS04945

5. L-Glutamine amidohydrolase, EC 3.5.1.2, 3.5.1.38, 6.3.5.4
   H2O + L-Glutamine => NH3 + L-Glutamate  (cytosol)
   Genes: BH_RS03200

6. L-Alanine:2-oxoglutarate aminotransferase, EC 2.6.1.2
   Pyruvate + L-Glutamate => 2-Oxoglutarate + L-Alanine  (cytosol)

7. L-aspartate:L-glutamine amido-ligase (AMP-forming), EC 6.3.5.4
   H2O + ATP + L-Aspartate + L-Glutamine => PPi + AMP + L-Glutamate + 2 H+ + L-Asparagine  (cytosol)

8. L-Asparagine amidohydrolase, EC 3.5.1.1, 3.5.1.38
   H2O + L-Asparagine => NH3 + L-Aspartate  (cytosol)
   Genes: BH_RS01015

9. L-Citrulline:L-aspartate ligase (AMP-forming), EC 6.3.4.5
   ATP + L-Aspartate + Citrulline => PPi + AMP + 2 H+ + L-Argininosuccinate  (cytosol)

10. 2-(Nomega-L-arginino)succinate arginine-lyase (fumarate-forming), EC 4.3.2.1
   L-Argininosuccinate => L-Arginine + Fumarate  (cytosol)

Genes: BH_RS04825, BH_RS08080, BH_RS04945, BH_RS03200, BH_RS05640, BH_RS01015